AGORA2 Escherichia coli J53: Terpenoid backbone biosynthesis
Organism: Escherichia coli J53
20 reactions and 16 genes.

1. 1-deoxy-D-xylulose 5-phosphate synthase (DXPS), EC 4.1.3.37
   Glyceraldehyde 3-phosphate + proton + Pyruvate => Carbon dioxide + 1-deoxy-D-xylulose 5-phosphate  (cytosol)
   Genes: 1144303.3.3458.peg
   MetaNetX MNXR55306

2. 1-deoxy-D-xylulose reductoisomerase, reversible (DXPRIr), EC 1.1.1.267
   1-deoxy-D-xylulose 5-phosphate + proton + Nicotinamide adenine dinucleotide phosphate - reduced <=> 2-C-methyl-D-erythritol 4-phosphate + Nicotinamide adenine dinucleotide phosphate  (cytosol)
   Genes: OQE_RS03385 or WP_000811923.1
   MetaNetX MNXR1818

3. 2-C-methyl-D-erythritol 4-phosphate cytidylyltransferase (MEPCT), EC 2.7.7.60
   2-C-methyl-D-erythritol 4-phosphate + CTP + proton => 4-(cytidine 5-diphospho)-2-C-methyl-D-erythritol + Diphosphate  (cytosol)
   Genes: WP_000246138.1 or OQE_RS15850
   MetaNetX MNXR69431

4. 4-(cytidine 5-diphospho)-2-C-methyl-D-erythritol kinase (CDPMEK), EC 2.7.1.148
   4-(cytidine 5-diphospho)-2-C-methyl-D-erythritol + ATP => 2-phospho-4-(cytidine 5-diphospho)-2-C-methyl-D-erythritol + ADP + proton  (cytosol)
   Genes: OQE_RS08675
   MetaNetX MNXR1102

5. 2-C-methyl-D-erythritol 2,4-cyclodiphosphate synthase (MECDPS), EC 4.6.1.12
   2-phospho-4-(cytidine 5-diphospho)-2-C-methyl-D-erythritol => 2-C-methyl-D-erythritol 2,4-cyclodiphosphate + CMP  (cytosol)
   Genes: OQE_RS15845 or WP_001219242.1
   MetaNetX MNXR3474

6. 2C-methyl-D-erythritol 2,4 cyclodiphosphate dehydratase (MECDPDH2), EC 1.17.7.1
   2-C-methyl-D-erythritol 2,4-cyclodiphosphate + Nicotinamide adenine dinucleotide - reduced => 1-hydroxy-2-methyl-2-(E)-butenyl 4-diphosphate + Water + Nicotinamide adenine dinucleotide  (cytosol)
   Genes: OQE_RS14830
   MetaNetX MNXR55700

7. 1-hydroxy-2-methyl-2-(E)-butenyl 4-diphosphate reductase (dmpp) (DMPPS), EC 1.17.1.2
   1-hydroxy-2-methyl-2-(E)-butenyl 4-diphosphate + proton + Nicotinamide adenine dinucleotide - reduced => Dimethylallyl diphosphate + Water + Nicotinamide adenine dinucleotide  (cytosol)
   Genes: OQE_RS04070 or WP_001166395.1
   MetaNetX MNXR68731

8. Dimethylallyl-diphosphate:aspulvinone-E dimethylallyltransferase (DMADPMAT)
   Aspulvinone E + 2 Dimethylallyl diphosphate <=> Aspulvinone H + 2 Diphosphate  (cytosol)
   Genes: OQE_RS01325

9. 4-hydroxy-3-methylbut-2-enyl diphosphate reductase (NADP), reversible (DMPPS2r), EC 1.17.1.2
   1-hydroxy-2-methyl-2-(E)-butenyl 4-diphosphate + proton + Nicotinamide adenine dinucleotide phosphate - reduced <=> Dimethylallyl diphosphate + Water + Nicotinamide adenine dinucleotide phosphate  (cytosol)
   Genes: OQE_RS04070 or WP_001166395.1
   MetaNetX MNXR71767

10. dimethylallyl-diphosphate:leachianone-G 2-dimethylallyltransferase (LCNGDMAT)
   Dimethylallyl diphosphate + Leachianone G <=> Diphosphate + Sophoraflavanone G  (cytosol)
   Genes: OQE_RS01975

11. dimethylallyl-diphosphate:naringenin 8-dimethylallyltransferase (NGNDMAT)
   Dimethylallyl diphosphate + Naringenin <=> Flavaprenin + Diphosphate  (cytosol)
   Genes: OQE_RS00805

12. 1-hydroxy-2-methyl-2-(E)-butenyl 4-diphosphate reductase (ipdp) (IPDPS), EC 1.17.1.2
   1-hydroxy-2-methyl-2-(E)-butenyl 4-diphosphate + proton + Nicotinamide adenine dinucleotide - reduced => Water + Isopentenyl diphosphate + Nicotinamide adenine dinucleotide  (cytosol)
   Genes: WP_001166395.1 or OQE_RS04070
   MetaNetX MNXR55660

13. geranylgeranyltranstransferase (GGTT), EC 2.5.1.81
   2-trans,6-trans,10-trans-geranylgeranyl diphosphate(3-) + Isopentenyl diphosphate => all-trans-Pentaprenyl diphosphate + Diphosphate  (cytosol)
   Genes: OQE_RS17905
   MetaNetX MNXR71442

14. trans-pentaprenyltranstransferase (PPTT), EC 2.5.1.90
   Isopentenyl diphosphate + all-trans-Pentaprenyl diphosphate => all-trans-Hexaprenyl diphosphate + Diphosphate  (cytosol)
   Genes: OQE_RS17905
   MetaNetX MNXR74519

15. trans-hexaprenyltranstransferase (HEXTT), EC 2.5.1.30
   all-trans-Hexaprenyl diphosphate + Isopentenyl diphosphate => all-trans-Heptaprenyl diphosphate + Diphosphate  (cytosol)
   Genes: OQE_RS17905
   MetaNetX MNXR69238

16. all-trans-Heptaprenyltransferase (HETT), EC 2.5.1.90
   all-trans-Heptaprenyl diphosphate + Isopentenyl diphosphate => all-trans-Octaprenyl diphosphate + Diphosphate  (cytosol)
   Genes: OQE_RS17905
   MetaNetX MNXR74518

17. prenyl transferase (PREN), EC 2.5.1.30
   Farnesyl diphosphate + 4 Isopentenyl diphosphate => all-trans-Heptaprenyl diphosphate + 4 Diphosphate  (cytosol)

18. isopentenyl-diphosphateNAD(P)+ oxidoreductase (IPDPS2), EC 1.17.1.2
   1-hydroxy-2-methyl-2-(E)-butenyl 4-diphosphate + proton + Nicotinamide adenine dinucleotide phosphate - reduced => Water + Isopentenyl diphosphate + Nicotinamide adenine dinucleotide phosphate  (cytosol)
   Genes: WP_001166395.1 or OQE_RS04070
   MetaNetX MNXR57060

19. S-prenyl-L-cysteine:oxygen oxidoreductase (PCYSOR)
   Water + O2 + Prenyl-L-cysteine => L-cysteine + Hydrogen peroxide + Prenal  (cytosol)
   Genes: WP_001295196.1

20. solanesyl-diphosphate:4-hydroxybenzoate nonaprenyltransferase (SDPNPT)
   4-hydroxybenzoate + all-trans-Nonaprenyl diphosphate; solanesyl diphosphate <=> Nonaprenyl-4-hydroxybenzoate + Diphosphate  (cytosol)
   Genes: OQE_RS01325